Organism: Saccharomyces cerevisiae S288C
Source: YMDB

## Reactions of these enzymes among the pathway's metabolites
1. CDP-DG(16:0/16:0) + Glycerol 3-phosphate => PGP(16:0/16:0) + hydron + Cytidine monophosphate; enzyme: CDP-diacylglycerol--glycerol-3-phosphate 3-phosphatidyltransferase (PGS1)
2. PGP(16:0/16:0) + water => phosphate + PG(16:0/16:0); enzyme: Phosphatidylglycerophosphatase GEP4, mitochondrial (GEP4)
3. PG(16:0/16:0) + CDP-DG(16:0/16:0) => Cytidine monophosphate + Hydrogen Ion + CL(10:0/15:0/15:0/22:1(11Z)); enzyme: Cardiolipin synthase (CRD1)
4. CL(10:0/15:0/15:0/22:1(11Z)) => 1-MLCL(0:0/10:0/15:0/15:0); enzyme: Cld1p (N1P9W4)
5. PA(10:0/15:0) + Hydrogen Ion + Cytidine triphosphate => Pyrophosphate + CDP-DG(10:0/15:0); enzyme: Phosphatidate cytidylyltransferase (CDS1), Phosphatidate cytidylyltransferase, mitochondrial (TAM41)
6. CDP-DG(10:0/15:0) + Glycerol 3-phosphate => PGP(16:0/16:0) + Hydrogen Ion + Cytidine monophosphate; enzyme: CDP-diacylglycerol--glycerol-3-phosphate 3-phosphatidyltransferase (PGS1)
7. 2-MLCL(10:0/15:0/15:0/0:0) => CL(10:0/15:0/15:0/22:1(11Z)); enzyme: Taz1p (N1NWI7)

## Proteins
Probable 1-acyl-sn-glycerol-3-phosphate acyltransferase (SLC1, YDL052C, P33333); Glycerol-3-phosphate O-acyltransferase 1 (GPT1, YBL011W, P32784); Glycerol-3-phosphate O-acyltransferase 2 (GPT2, YKR067W, P36148); Lysophospholipid acyltransferase (ALE1, YOR175C, Q08548); CDP-diacylglycerol--glycerol-3-phosphate 3-phosphatidyltransferase (PGS1, YCL004W, P25578); Phosphatidate cytidylyltransferase (CDS1, YBR029C, P38221); Cardiolipin synthase (CRD1, YDL142C, Q07560); Lipase 5 (TGL5, YOR081C, Q12043); Lipase 4 (TGL4, YKR089C, P36165); Phosphatidylglycerophosphatase GEP4, mitochondrial (GEP4, YHR100C, P38812); Taz1p (N1NWI7); Cld1p (N1P9W4); Mitochondrial distribution and morphology protein 35 (MDM35, YKL053C-A, O60200); Mitochondrial distribution and morphology protein 10 (MDM10, YAL010C, P18409); Maintenance of mitochondrial morphology protein 1 (MMM1, YLL006W, P41800); Mitochondrial distribution and morphology protein 34 (MDM34, YGL219C, P53083); Phosphatidate cytidylyltransferase, mitochondrial (TAM41, YGR046W, P53230); Protein UPS1, mitochondrial (UPS1, YLR193C, Q05776); Lysophosphatidic acid:oleoyl-CoA acyltransferase 1 (LOA1, YPR139C, Q06508); Mitochondrial distribution and morphology protein 12 (MDM12, YOL009C, Q92328)

## Metabolites
Coenzyme A; Glycerol 3-phosphate; Pyrophosphate; LPA(16:0/0:0); Cytidine triphosphate; Palmityl-CoA; Dihydroxyacetone phosphate; Cytidine monophosphate; NADPH; NADP; hexadec-2-enoyl-CoA; palmitoyl-CoA; hydron; water; phosphate; PA(16:0/16:1(9Z)); CL(10:0/15:0/15:0/22:1(11Z)); 1-MLCL(0:0/10:0/15:0/15:0); 2-MLCL(10:0/15:0/15:0/0:0); CDP-DG(10:0/15:0); CDP-DG(16:0/16:0); PA(10:0/15:0); PGP(16:0/16:0); PG(16:0/16:0); Glycerone phosphate

Pathway: Cardiolipin Biosynthesis CL(10:0/15:0/15:0/22:1(11Z)) (PW004758)